One subsystem of AGORA2 Streptococcus pneumoniae MNZ14, a genome-scale metabolic model of Streptococcus pneumoniae MNZ14, version 2.01: 11 reactions and 9 genes.

1. NAD Kinase, EC 2.7.1.23
   ATP + Nicotinamide adenine dinucleotide → ADP + proton + Nicotinamide adenine dinucleotide phosphate  (cytosol)
   Genes: SP4UMMC_RS0110750

2. NAD kinase (dTTP), EC 2.7.1.23
   dTTP + Nicotinamide adenine dinucleotide → dTDP + proton + Nicotinamide adenine dinucleotide phosphate  (cytosol)
   Genes: SP4UMMC_RS0110750

3. Nicotinate-Nucleotide Diphosphorylase (Carboxylating), EC 2.4.2.19
   2 proton + 5-Phospho-alpha-D-ribose 1-diphosphate + quinolinate(2-) → Carbon dioxide + Nicotinate D-ribonucleotide + Diphosphate  (cytosol)
   Genes: 1315308.3.1990.peg

4. Nicotinate-Nucleotide Adenylyltransferase, EC 2.7.7.1, 2.7.7.18
   ATP + proton + Nicotinate D-ribonucleotide → Deamino-NAD+ + Diphosphate  (cytosol)
   Genes: 1315308.3.834_4.peg

5. NAD synthase (nh3), EC 6.3.1.5, 6.3.5.1
   ATP + Deamino-NAD+ + Ammonium → AMP + proton + Nicotinamide adenine dinucleotide + Diphosphate  (cytosol)
   Genes: 1315308.3.1646.peg

6. Nicotinate-nucleotide dimethylbenzimidazole phosphoribosyltransferase, EC 2.4.2.21
   5,6-Dimethylbenzimidazole + Nicotinate D-ribonucleotide → N1-(5-Phospho-alpha-D-ribosyl)-5,6-dimethylbenzimidazole + proton + Nicotinate  (cytosol)

7. NAPRTase, EC 2.4.2.11
   proton + Nicotinate + 5-Phospho-alpha-D-ribose 1-diphosphate → Nicotinate D-ribonucleotide + Diphosphate  (cytosol)
   Genes: SP4UMMC_RS0108250

8. nucleotide phosphatase, EC 2.4.2.1
   proton + Nicotinate + alpha-D-Ribose 1-phosphate ⇌ Nicotinate D-ribonucleoside + hydrogenphosphate  (cytosol)
   Genes: SP4UMMC_RS0110450 or SP4UMMC_RS0110430

9. NADH peroxidase
   Hydrogen peroxide + proton + Nicotinamide adenine dinucleotide - reduced → 2 Water + Nicotinamide adenine dinucleotide  (cytosol)
   Genes: SP4UMMC_RS0104755

10. Purine-Nucleoside Phosphorylase, EC 2.4.2.-, 2.4.2.1
   hydrogenphosphate + N-Ribosylnicotinamide ⇌ proton + Nicotinamide + alpha-D-Ribose 1-phosphate  (cytosol)
   Genes: (SP4UMMC_RS0110430 or SP4UMMC_RS0110450) or SP4UMMC_RS0110430

11. nicotinamidase, EC 3.5.1.19
   Water + Nicotinamide → Nicotinate + Ammonium  (cytosol)
   Genes: SP4UMMC_RS0106400

Subsystem: NAD metabolism